Glycosphingolipid biosynthesis - ganglio series in Providencia stuartii (strain MRSN 2154)
Subsystem of Path2Models BMID000000142831, a genome-scale metabolic model of Providencia stuartii (strain MRSN 2154). It holds 2 reactions and 2 genes.
The model assigns no subsystems; reactions are grouped by the KEGG pathway of their KEGG reaction, so a group may be only a fragment of its pathway. Arrows are two-way because the pipeline did not curate directions.

1. (N-Acetylneuraminyl)-galactosylglucosylceramide N-acetylgalactosaminyltransferase, EC 2.4.1.165, 2.4.1.92
   H(+) + UDP + beta-D-GalNAc-(1->4)-[alpha-Neu5Ac-(2->3)]-beta-D-Gal-(1->4)-beta-D-Glc-(1<->1')-Cer <=> UDP-N-acetyl-alpha-D-galactosamine + alpha-N-acetylneuraminyl-(2->3)-alpha-D-galactosyl-(1->4)-beta-D-glucosyl-(1<->1)-ceramide  (intracellular)
   Genes: S70_05380 or S70_16625
   KEGG R04584, R04615

2. N-Acetyl-D-galactosaminyl-(N-acetylneuraminyl)-D-galactosyl-D- glucosylceramide N-acetylhexosaminohydrolase, EC 3.2.1.52
   H2O + beta-D-GalNAc-(1->4)-[alpha-Neu5Ac-(2->3)]-beta-D-Gal-(1->4)-beta-D-Glc-(1<->1')-Cer <=> N-acetyl-D-galactosamine + alpha-N-acetylneuraminyl-(2->3)-alpha-D-galactosyl-(1->4)-beta-D-glucosyl-(1<->1)-ceramide  (intracellular)
   Genes: S70_05380 or S70_16625
   KEGG R04586, R06004